Tetrahydrobiopterin metabolism in Staphylococcus aureus M1565
Subsystem of AGORA2 Staphylococcus aureus M1565, a genome-scale metabolic model of Staphylococcus aureus M1565, version 2.01. It holds 3 reactions and 2 genes.

- 6,7-dihydrobiopterin + H+ + NADH -> NAD+ + 5,6,7,8-tetrahydrobiopterin in the cytosol. 6, 7-Dihydropteridine Reductase (EC 1.5.1.34), encoded by UEQ_RS08035.
- GTP + H2O -> 7,8-dihydroneopterin 3-triphosphate(4-) + Formate + H+ in the cytosol. GTP Cyclohydrolase I (EC 3.5.4.16), encoded by 1158505.3.1480_2.peg.
- 6,7-dihydrobiopterin + H+ + NADPH -> NADP+ + 5,6,7,8-tetrahydrobiopterin in the cytosol. NADPH:6, 7-Dihydropteridine Oxidoreductase Ec:1.5.1.34, encoded by UEQ_RS08035.

Genes: UEQ_RS08035, 1158505.3.1480_2.peg